One subsystem of RECON1 (escher/escher.github.io), a genome-scale metabolic model of Homo sapiens: 29 reactions and 29 genes.
The model file names no subsystems; reactions are grouped by the subsystem or pathway that their identifiers have in BiGG, VMH, KEGG or MetaCyc, so a group may be only a fragment of its pathway.

- L-Isoleucine + 2-Oxoglutarate <-> L-Glutamate + (S)-3-Methyl-2-oxopentanoate in the cytosol. isoleucine transaminase (EC 2.6.1.42), encoded by BCAT1.
- 2-Oxoglutarate + L-Leucine <-> 4-Methyl-2-oxopentanoate + L-Glutamate in the cytosol. leucine transaminase (EC 2.6.1.42, 2.6.1.6, 2.6.1.67), encoded by BCAT1.
- 2-Oxoglutarate + L-Valine <-> L-Glutamate + 3-Methyl-2-oxobutanoate in the cytosol. valine transaminase (EC 2.6.1.42, 2.6.1.6), encoded by BCAT1.
- (S)-Methylmalonyl-CoA + H+ -> CO2 + Propanoyl-CoA in the peroxisome. Methylmalonyl-CoA decarboxylase, peroxisomal (EC 4.1.1.41, 4.1.1.9), encoded by MLYCD.
- 3-Methyl-2-oxobutanoate + Nicotinamide adenine dinucleotide + Coenzyme A -> Isobutyryl-CoA + Nicotinamide adenine dinucleotide - reduced + CO2 in the mitochondrion. 2-oxoisovalerate dehydrogenase (acylating; 3-methyl-2-oxobutanoate), mitochondrial (EC 1.2.1.25), encoded by ((BCKDHA and BCKDHB) and DBT and DLD) or ((BCKDHA and BCKDHB) and DBT and DLD).
- Flavin adenine dinucleotide oxidized + Isobutyryl-CoA -> Flavin adenine dinucleotide reduced + 2-Methylprop-2-enoyl-CoA in the mitochondrion. acyl-CoA dehydrogenase (isobutyryl-CoA), mitochondrial (EC 1.3.8, 1.3.99.3), encoded by ACADM or ACAD8.
- H2O + 2-Methylprop-2-enoyl-CoA <-> (S)-3-Hydroxyisobutyryl-CoA in the mitochondrion. 3-hydroxyacyl-CoA dehydratase (3-hydroxyisobutyryl-CoA) (mitochondria) (EC 4.2.1.17), encoded by ECHS1 or (HADHA and HADHB).
- (S)-3-Hydroxyisobutyryl-CoA + H2O -> 3-Hydroxy-2-methylpropanoate + Coenzyme A + H+ in the mitochondrion. 3-hydroxyisobutyryl-CoA hydrolase, mitochondrial (EC 3.1.2.4), no gene assigned.
- 3-Hydroxy-2-methylpropanoate + Nicotinamide adenine dinucleotide <-> H+ + Nicotinamide adenine dinucleotide - reduced + 2-Methyl-3-oxopropanoate in the mitochondrion. 3-hydroxyisobutyrate dehydrogenase, mitochondrial (EC 1.1.1.31), encoded by HIBADH.
- 2-Methyl-3-oxopropanoate + L-Glutamate <-> 2-Oxoglutarate + L-3-Amino-isobutanoate in the mitochondrion. L-3-aminoisobutyrate transaminase, mitochondrial (EC 2.6.1.40), encoded by ABAT or ABAT.
- L-Isoleucine + 2-Oxoglutarate <-> L-Glutamate + (S)-3-Methyl-2-oxopentanoate in the mitochondrion. isoleucine transaminase, mitochondrial (EC 2.6.1.42), encoded by BCAT2.
- (S)-3-Methyl-2-oxopentanoate + Nicotinamide adenine dinucleotide + Coenzyme A -> 2-Methylbutanoyl-CoA + Nicotinamide adenine dinucleotide - reduced + CO2 in the mitochondrion. 2-oxoisovalerate dehydrogenase (acylating; 3-methyl-2-oxopentanoate), mitochondrial (EC 1.2.1, 1.2.1.25), encoded by ((BCKDHA and BCKDHB) and DBT and DLD) or ((BCKDHA and BCKDHB) and DBT and DLD).
- Flavin adenine dinucleotide oxidized + 2-Methylbutanoyl-CoA -> Flavin adenine dinucleotide reduced + trans-2-Methylbut-2-enoyl-CoA in the mitochondrion. acyl-CoA dehydrogenase (2-methylbutanoyl-CoA), mitochondrial (EC 1.3.99.3), encoded by ACADSB or ACADM.
- H2O + trans-2-Methylbut-2-enoyl-CoA <-> (S)-3-Hydroxy-2-methylbutyryl-CoA in the mitochondrion. 2-Methylprop-2-enoyl-CoA (2-Methylbut-2-enoyl-CoA), mitochondrial (EC 4.2.1.17), encoded by ECHS1 or (HADHA and HADHB).
- Nicotinamide adenine dinucleotide + (S)-3-Hydroxy-2-methylbutyryl-CoA <-> H+ + Nicotinamide adenine dinucleotide - reduced + 2-Methyl-3-acetoacetyl-CoA in the mitochondrion. 3-hydroxyacyl-CoA dehydrogenase (2-Methylacetoacetyl-CoA), mitochondrial (EC 1.1.1.178, 1.1.1.35), encoded by HSD17B10.
- Coenzyme A + 2-Methyl-3-acetoacetyl-CoA <-> Propanoyl-CoA + Acetyl-CoA in the mitochondrion. acetyl-CoA C-acetyltransferase, mitochondrial (EC 2.3.1.16, 2.3.1.9), encoded by ACAT1.
- Bicarbonate + ATP + Propanoyl-CoA -> (S)-Methylmalonyl-CoA + Phosphate + ADP + H+ in the mitochondrion. Propionyl-CoA carboxylase, mitochondrial (EC 6.4.1.3), encoded by PCCA and PCCB.
- H+ + (S)-Methylmalonyl-CoA -> Propanoyl-CoA + CO2 in the mitochondrion. Methylmalonyl-CoA decarboxylase, mitochondrial (EC 4.1.1.41, 4.1.1.9), encoded by MLYCD.
- (R)-Methylmalonyl-CoA <-> (S)-Methylmalonyl-CoA in the mitochondrion. methylmalonyl-CoA epimerase/racemase (EC 5.1.99.1), encoded by MCEE.
- L-Leucine + 2-Oxoglutarate <-> 4-Methyl-2-oxopentanoate + L-Glutamate in the mitochondrion. leucine transaminase, mitochondrial (EC 2.6.1.42, 2.6.1.6, 2.6.1.67), encoded by BCAT2.
- 4-Methyl-2-oxopentanoate + Nicotinamide adenine dinucleotide + Coenzyme A -> CO2 + Nicotinamide adenine dinucleotide - reduced + Isovaleryl-CoA in the mitochondrion. 2-oxoisovalerate dehydrogenase (acylating; 4-methyl-2-oxopentaoate), mitochondrial (EC 1.2.1, 1.2.1.25), encoded by ((BCKDHA and BCKDHB) and DBT and DLD) or ((BCKDHA and BCKDHB) and DBT and DLD).
- Flavin adenine dinucleotide oxidized + Isovaleryl-CoA -> Flavin adenine dinucleotide reduced + 3-Methylbut-2-enoyl-CoA in the mitochondrion. acyl-CoA dehydrogenase (isovaleryl-CoA), mitochondrial (EC 1.3.8.4, 1.3.8.7, 1.3.99.10), encoded by IVD.
- Bicarbonate + ATP + 3-Methylbut-2-enoyl-CoA <-> 3-Methylglutaconyl-CoA + Phosphate + ADP + H+ in the mitochondrion. methylcrotonoyl-CoA carboxylase, mitochondrial (EC 6.4.1.4), encoded by MCCC1 and MCCC2.
- H2O + 3-Methylglutaconyl-CoA <-> Hydroxymethylglutaryl-CoA in the mitochondrion. methylglutaconyl-CoA hydratase (reversible), mitochondrial (EC 4.2.1.18), encoded by AUH.
- 2-Methyl-3-oxopropanoate + Nicotinamide adenine dinucleotide + Coenzyme A -> Nicotinamide adenine dinucleotide - reduced + Propanoyl-CoA + CO2 in the mitochondrion. methylmalonate-semialdehyde dehydrogenase (EC 1.2.1.27), encoded by ALDH6A1.
- 2-Methyl-3-oxopropanoate + Nicotinamide adenine dinucleotide + Coenzyme A -> Nicotinamide adenine dinucleotide - reduced + H+ + (R)-Methylmalonyl-CoA in the mitochondrion. malonate-semialdehyde dehydrogenase (acetylating), mitochondrial (EC 1.2.1.18), no gene assigned.
- (R)-Methylmalonyl-CoA <-> Succinyl-CoA in the mitochondrion. methylmalonyl-CoA mutase (EC 5.4.99.2), encoded by MMUT.
- Succinyl-CoA + Acetoacetate <-> Succinate + Acetoacetyl-CoA in the mitochondrion. 3-oxoacid CoA-transferase (EC 2.8.3.5), encoded by OXCT1 or OXCT2.
- L-Threonine -> 2-Oxobutanoate + Ammonium in the cytosol. L-threonine deaminase (EC 4.3.1.19), encoded by SDS.

Subsystem: Valine, leucine, and isoleucine metabolism